A KEGG organism pathway
Organism: Spirosoma radiotolerans (Prokaryotes > Bacteria > Bacteroidota > Spirosoma)
Genes are placed on KEGG's reference pathway by orthology. The organism may not use every step.
Only part of this genome's gene assignments is listed here.

Reaction sequence 1:
1) Sedoheptulose 7-phosphate <=> D-glycero-beta-D-manno-Heptose 7-phosphate (R05645, EC 5.3.1.28). Catalysed by D-sedoheptulose 7-phosphate isomerase: SD10_08805, gmhA (SD10_25015).
2) D-glycero-beta-D-manno-Heptose 7-phosphate => D-glycero-beta-D-manno-Heptose 1,7-bisphosphate. ATP + D-glycero-beta-D-manno-Heptose 7-phosphate <=> ADP + D-glycero-beta-D-manno-Heptose 1,7-bisphosphate (R05646, EC 2.7.1.167). Catalysed by D-glycero-beta-D-manno-heptose-7-phosphate kinase: SD10_03300.
3) D-glycero-beta-D-manno-Heptose 1,7-bisphosphate => D-glycero-beta-D-manno-Heptose 1-phosphate. D-glycero-beta-D-manno-Heptose 1,7-bisphosphate + H2O <=> D-glycero-beta-D-manno-Heptose 1-phosphate + Orthophosphate (R05647, EC 3.1.3.82). Catalysed by D-glycero-D-manno-heptose 1,7-bisphosphate phosphatase: SD10_02825, SD10_26985.
4) D-glycero-beta-D-manno-Heptose 1-phosphate => ADP-D-glycero-beta-D-manno-heptose. ATP + D-glycero-beta-D-manno-Heptose 1-phosphate <=> Diphosphate + ADP-D-glycero-beta-D-manno-heptose (R05644, EC 2.7.7.70). Catalysed by D-glycero-beta-D-manno-heptose 1-phosphate adenylyltransferase: SD10_19390.
5) ADP-D-glycero-beta-D-manno-heptose <=> ADP-L-glycero-beta-D-manno-heptose (R05176, EC 5.1.3.20). Catalysed by ADP-L-glycero-D-manno-heptose 6-epimerase: SD10_19320.

Reaction sequence 2:
1) D-Fructose 6-phosphate <=> D-Mannose 6-phosphate. D-Mannose 6-phosphate <=> D-Fructose 6-phosphate (R00772, EC 5.3.1.8). Catalysed by mannose-6-phosphate isomerase: SD10_04860.
2) D-Mannose 6-phosphate <=> D-Mannose 1-phosphate (R01818, EC 5.4.2.8). Catalysed by phosphomannomutase: SD10_15040.
3) D-Mannose 1-phosphate => GDP-mannose. GTP + D-Mannose 1-phosphate <=> Diphosphate + GDP-mannose (R00885, EC 2.7.7.13). Catalysed by mannose-1-phosphate guanylyltransferase: SD10_26155.
4) GDP-mannose => GDP-4-dehydro-6-deoxy-D-mannose. GDP-mannose <=> GDP-4-dehydro-6-deoxy-D-mannose + H2O (R00888, EC 4.2.1.47). Catalysed by GDPmannose 4,6-dehydratase: SD10_00515, SD10_27910.
5) GDP-4-dehydro-6-deoxy-D-mannose => GDP-4-amino-4,6-dideoxy-alpha-D-mannose. GDP-4-amino-4,6-dideoxy-alpha-D-mannose + 2-Oxoglutarate <=> GDP-4-dehydro-6-deoxy-D-mannose + L-Glutamate (R10460, EC 2.6.1.102). Catalysed by perosamine synthetase: SD10_11595.

Reaction sequence 3:
1) D-Ribulose 5-phosphate => D-Arabinose 5-phosphate. D-Arabinose 5-phosphate <=> D-Ribulose 5-phosphate (R01530, EC 5.3.1.13). Catalysed by arabinose-5-phosphate isomerase: SD10_23095.
2) D-Arabinose 5-phosphate => 3-Deoxy-D-manno-octulosonate 8-phosphate. 3-Deoxy-D-manno-octulosonate 8-phosphate + Orthophosphate <=> Phosphoenolpyruvate + D-Arabinose 5-phosphate + H2O (R03254, EC 2.5.1.55). Catalysed by 2-dehydro-3-deoxyphosphooctonate aldolase (KDO 8-P synthase): SD10_14790.
3) 3-Deoxy-D-manno-octulosonate 8-phosphate => 3-Deoxy-D-manno-octulosonate. 3-Deoxy-D-manno-octulosonate 8-phosphate + H2O <=> 3-Deoxy-D-manno-octulosonate + Orthophosphate (R03350, EC 3.1.3.45). Catalysed by 3-deoxy-D-manno-octulosonate 8-phosphate phosphatase (KDO 8-P phosphatase): SD10_14785, SD10_23485.
4) 3-Deoxy-D-manno-octulosonate => CMP-3-deoxy-D-manno-octulosonate. CTP + 3-Deoxy-D-manno-octulosonate <=> Diphosphate + CMP-3-deoxy-D-manno-octulosonate (R03351, EC 2.7.7.38). Catalysed by 3-deoxy-manno-octulosonate cytidylyltransferase (CMP-KDO synthetase): SD10_14780.

Reaction sequence 4:
1) D-Glucose 1-phosphate => dTDP-glucose. dTTP + D-Glucose 1-phosphate <=> Diphosphate + dTDP-glucose (R02328, EC 2.7.7.24). Catalysed by glucose-1-phosphate thymidylyltransferase: SD10_25065.
2) dTDP-glucose => dTDP-4-oxo-6-deoxy-D-glucose. dTDP-glucose <=> dTDP-4-oxo-6-deoxy-D-glucose + H2O (R06513, EC 4.2.1.46). Catalysed by dTDP-glucose 4,6-dehydratase: SD10_19605, SD10_25070.
3) dTDP-4-oxo-6-deoxy-D-glucose <=> dTDP-4-dehydro-beta-L-rhamnose (R06514, EC 5.1.3.13). Catalysed by dTDP-4-dehydrorhamnose 3,5-epimerase: SD10_05565.
4) dTDP-4-dehydro-beta-L-rhamnose => dTDP-L-rhamnose. dTDP-L-rhamnose + NADP+ <=> dTDP-4-dehydro-beta-L-rhamnose + NADPH + H+ (R02777, EC 1.1.1.133). Catalysed by dTDP-4-dehydrorhamnose reductase: SD10_01145.

Reaction sequence 5:
1) alpha-D-Glucose => alpha-D-Glucose 6-phosphate. ATP + alpha-D-Glucose <=> ADP + alpha-D-Glucose 6-phosphate (R01786, EC 2.7.1.2). Catalysed by glucokinase: SD10_05230, SD10_08570, SD10_08810, SD10_27895.
2) alpha-D-Glucose 6-phosphate => D-Glucose 1-phosphate. D-Glucose 1-phosphate <=> alpha-D-Glucose 6-phosphate (R00959, EC 5.4.2.2). Catalysed by phosphoglucomutase: SD10_16870.
3) D-Glucose 1-phosphate => UDP-glucose. UTP + D-Glucose 1-phosphate <=> Diphosphate + UDP-glucose (R00289, EC 2.7.7.9). Catalysed by UTP--glucose-1-phosphate uridylyltransferase: SD10_02780.

Reaction sequence 6:
1) UDP-glucose => UDP-glucuronate. UDP-glucose + H2O + 2 NAD+ <=> UDP-glucuronate + 2 NADH + 2 H+ (R00286, EC 1.1.1.22). Catalysed by UDPglucose 6-dehydrogenase: SD10_19610.
2) UDP-glucuronate <=> UDP-D-galacturonate (R01385, EC 5.1.3.6). Catalysed by UDP-glucuronate 4-epimerase: SD10_21295.

Reaction sequence 7:
1) UDP-glucose <=> UDP-alpha-D-galactose (R00291, EC 5.1.3.2). Catalysed by UDP-glucose 4-epimerase: SD10_20540, SD10_25075.
2) UDP-alpha-D-galactose <=> UDP-alpha-D-galactofuranose (R00505, EC 5.4.99.9). Catalysed by UDP-galactopyranose mutase: SD10_07700.

Reaction sequence 8 (genes listed for only part of it):
1) D-Fructose 6-phosphate => D-Glucosamine 6-phosphate. L-Glutamine + D-Fructose 6-phosphate <=> L-Glutamate + D-Glucosamine 6-phosphate (R00768, EC 2.6.1.16). Catalysed by glutamine---fructose-6-phosphate transaminase (isomerizing): SD10_24070.
2) D-Glucosamine 6-phosphate => alpha-D-Glucosamine 1-phosphate. Reaction R02060.
3) alpha-D-Glucosamine 1-phosphate => N-Acetyl-alpha-D-glucosamine 1-phosphate. Reaction R05332.
4) N-Acetyl-alpha-D-glucosamine 1-phosphate => UDP-N-acetyl-alpha-D-glucosamine. Reaction R00416.
5) UDP-N-acetyl-alpha-D-glucosamine => UDP-N-acetyl-3-(1-carboxyvinyl)-D-glucosamine. Phosphoenolpyruvate + UDP-N-acetyl-alpha-D-glucosamine <=> UDP-N-acetyl-3-(1-carboxyvinyl)-D-glucosamine + Orthophosphate (R00660, EC 2.5.1.7). Catalysed by UDP-N-acetylglucosamine 1-carboxyvinyltransferase: SD10_03360.
6) UDP-N-acetyl-3-(1-carboxyvinyl)-D-glucosamine => UDP-N-acetylmuramate. UDP-N-acetylmuramate + NAD+ <=> UDP-N-acetyl-3-(1-carboxyvinyl)-D-glucosamine + NADH + H+ (R03191, EC 1.3.1.98). Catalysed by UDP-N-acetylmuramate dehydrogenase: SD10_27900. Alternatively: UDP-N-acetylmuramate + NADP+ <=> UDP-N-acetyl-3-(1-carboxyvinyl)-D-glucosamine + NADPH + H+ (R03192, EC 1.3.1.98). Catalysed by UDP-N-acetylmuramate dehydrogenase: SD10_27900.

Reaction sequence 9 (genes listed for only part of it):
1) Sedoheptulose 7-phosphate <=> D-glycero-alpha-D-manno-Heptose 7-phosphate (R09769, EC 5.3.1.28). Catalysed by D-sedoheptulose 7-phosphate isomerase: SD10_08805, gmhA.
2) D-glycero-alpha-D-manno-Heptose 7-phosphate => D-glycero-alpha-D-manno-Heptose 1,7-bisphosphate. Reaction R09770.
3) D-glycero-alpha-D-manno-Heptose 1,7-bisphosphate => D-glycero-alpha-D-manno-Heptose 1-phosphate. D-glycero-alpha-D-manno-Heptose 1,7-bisphosphate + H2O <=> D-glycero-alpha-D-manno-Heptose 1-phosphate + Orthophosphate (R09771, EC 3.1.3.83). Catalysed by D-glycero-D-manno-heptose 1,7-bisphosphate phosphatase: SD10_02825, SD10_26985.
4) D-glycero-alpha-D-manno-Heptose 1-phosphate => GDP-D-glycero-alpha-D-manno-heptose. Reaction R09772.

Reaction sequence 10 (genes listed for only part of it):
1) UDP-N-acetyl-alpha-D-glucosamine => UDP-N-acetyl-2-amino-2-deoxy-D-glucuronate. UDP-N-acetyl-alpha-D-glucosamine + 2 NAD+ + H2O <=> UDP-N-acetyl-2-amino-2-deoxy-D-glucuronate + 2 NADH + 2 H+ (R00421, EC 1.1.1.136). Catalysed by UDP-N-acetyl-D-glucosamine/UDP-N-acetyl-D-galactosamine dehydrogenase: SD10_20590.
2) UDP-N-acetyl-2-amino-2-deoxy-D-glucuronate <=> UDP-N-acetyl-D-galactosaminuronic acid. Reaction R08706.
3) From the substrate of step 1: UDP-N-acetyl-alpha-D-glucosamine <=> UDP-N-acetyl-D-galactosamine. Reaction R00418.
4) UDP-N-acetyl-D-galactosamine => UDP-N-acetyl-D-galactosaminuronic acid. UDP-N-acetyl-D-galactosamine + 2 NAD+ + H2O <=> UDP-N-acetyl-D-galactosaminuronic acid + 2 NADH + 2 H+ (R06894, EC 1.1.1.-). Catalysed by UDP-N-acetyl-D-glucosamine/UDP-N-acetyl-D-galactosamine dehydrogenase: SD10_20590.

Reaction sequence 11 (genes listed for only part of it):
1) myo-Inositol => D-Glucuronate. myo-Inositol + Oxygen <=> D-Glucuronate + H2O (R01184, EC 1.13.99.1). Catalysed by inositol oxygenase: SD10_26535.
2) D-Glucuronate => D-Glucuronate 1-phosphate. ATP + D-Glucuronate <=> ADP + D-Glucuronate 1-phosphate (R01476, EC 2.7.1.43). Catalysed by glucuronokinase: SD10_02775.
3) D-Glucuronate 1-phosphate => UDP-glucuronate. Reaction R01381.

Further reactions:
  UDP-N-acetyl-alpha-D-glucosamine => UDP-2-acetamido-2,6-dideoxy-beta-L-arabino-hexos-4-ulose. UDP-N-acetyl-alpha-D-glucosamine <=> UDP-2-acetamido-2,6-dideoxy-beta-L-arabino-hexos-4-ulose + H2O (R09697, EC 4.2.1.115). Catalysed by UDP-N-acetylglucosamine 4,6-dehydratase: SD10_02520.
  Pseudaminic acid => CMP-pseudaminic acid. Pseudaminic acid + CTP <=> CMP-pseudaminic acid + Diphosphate (R09843, EC 2.7.7.81). Catalysed by pseudaminic acid cytidylyltransferase: SD10_02510.
  CDP-3,6-dideoxy-D-glucose <=> CDP-3,6-dideoxy-D-mannose (R04266, EC 5.1.3.10). Catalysed by CDP-paratose 2-epimerase: SD10_15860, SD10_21310, SD10_26090.
  UDP-N-acetyl-2-amino-2-deoxy-D-glucuronate => UDP-2-acetamido-2-deoxy-alpha-D-ribo-hex-3-uluronate. UDP-N-acetyl-2-amino-2-deoxy-D-glucuronate + NAD+ <=> UDP-2-acetamido-2-deoxy-alpha-D-ribo-hex-3-uluronate + NADH + H+ (R10140, EC 1.1.1.335). Catalysed by UDP-N-acetyl-2-amino-2-deoxyglucuronate dehydrogenase: SD10_24330.
  1,6-Anhydro-N-acetyl-beta-muramate => N-Acetylmuramic acid 6-phosphate. ATP + 1,6-Anhydro-N-acetyl-beta-muramate + H2O <=> ADP + N-Acetylmuramic acid 6-phosphate (R12755, EC 2.7.1.170). Catalysed by anhydro-N-acetylmuramic acid kinase: SD10_25650.
  alpha-D-Galactose => alpha-D-Galactose 1-phosphate. ATP + alpha-D-Galactose <=> ADP + alpha-D-Galactose 1-phosphate (R01092, EC 2.7.1.6). Catalysed by galactokinase: SD10_17060, SD10_18235.
  GDP-4-dehydro-6-deoxy-D-mannose => GDP-L-fucose. GDP-L-fucose + NADP+ <=> GDP-4-dehydro-6-deoxy-D-mannose + NADPH + H+ (R05692, EC 1.1.1.271). Catalysed by GDP-L-fucose synthase: SD10_25675.
  UDP-N-acetyl-alpha-D-glucosamine <=> UDP-N-acetyl-D-mannosamine (R00420, EC 5.1.3.14). Catalysed by UDP-N-acetylglucosamine 2-epimerase (non-hydrolysing): SD10_20560.
  GDP-mannose <=> GDP-L-galactose (R00889, EC 5.1.3.18). Catalysed by GDP-D-mannose 3', 5'-epimerase: SD10_05100.
  GDP-mannose <=> GDP-L-gulose (R07672, EC 5.1.3.18). Catalysed by GDP-D-mannose 3', 5'-epimerase: SD10_05100.
  alpha-D-Glucose 6-phosphate <=> D-Fructose 6-phosphate (R13199, EC 5.3.1.9). Catalysed by glucose-6-phosphate isomerase: pgi (SD10_05880).
  UDP-L-arabinose <=> UDP-L-arabinofuranose (R09009, EC 5.4.99.9). Catalysed by UDP-galactopyranose mutase: SD10_07700.
  D-Fructose => D-Fructose 6-phosphate. ATP + D-Fructose <=> ADP + D-Fructose 6-phosphate (R00760, EC 2.7.1.4). Catalysed by fructokinase: SD10_10190, SD10_17150.

The pathway described above: Biosynthesis of nucleotide sugars - Spirosoma radiotolerans
KEGG pathway srd01250
Class: Pathway map

Modules complete in this genome:
  CMP-KDO biosynthesis, ribulose-5P => CMP-KDO (M00063)
  ADP-LDmanHep biosynthesis, sedoheptulose-7P => ADP-LDmanHep (M00064)
  UDP-Glc biosynthesis, Glc => UDP-Glc (M00549)
  dTDP-L-Rha biosynthesis, Glc-1P => dTDP-L-Rha (M00793)
  GDP-L-Fuc biosynthesis, GDP-Man => GDP-L-Fuc (M01016)
  UDP-GlcA/GalA biosynthesis, UDP-Glc => UDP-GlcA => UDP-GalA (M00999)
  GDP-D-Rha4N biosynthesis, Fru-6P => GDP-D-Rha4N (M01006)
  UDP-Galf biosynthesis, UDP-Glc => UDP-Galf (M01004)
  GDP-Man biosynthesis, Fru-6P => GDP-Man (M01000)
